AGORA2 Escherichia coli FDA505: Heme synthesis
Organism: Escherichia coli FDA505
9 reactions and 11 genes.

reaction | equation | compartment | EC | gene rule | PMID
Ferrochelatase, Cytosol | Fe2+ + Protoporphyrin -> 2 proton + Protoheme | cytosol | - | ECFDA505_RS22080 | -
Heme O synthase | Farnesyl diphosphate + Water + Protoheme -> Heme O + Diphosphate | cytosol | 2.5.1.- | ECFDA505_RS22315 | -
glutamate-1-semialdehyde aminotransferase | L-Glutamate 1-semialdehyde <-> 5-Amino-4-oxopentanoate | cytosol | 5.4.3.8 | ECFDA505_RS23810 | -
Porphobilinogen Synthase | 2 5-Amino-4-oxopentanoate -> 2 Water + proton + Porphobilinogen | cytosol | 4.2.1.24 | ECFDA505_RS22610 | -
Hydroxymethylbilane Synthase | Water + 4 Porphobilinogen -> Hydroxymethylbilane + 4 Ammonium | cytosol | 2.5.1.61, 4.3.1.8 | ECFDA505_RS03020 | -
Uroporphyrinogen-Iii Synthase | Hydroxymethylbilane -> Water + Uroporphyrinogen III | cytosol | 4.2.1.75 | (ECFDA505_RS03025 or WP_000026069.1) or (ECFDA505_RS22785 or WP_001275870.1) | -
Uroporphyrinogen Decarboxylase (Uroporphyrinogen Iii) | 4 proton + Uroporphyrinogen III -> 4 Carbon dioxide + Coproporphyrinogen III | cytosol | 4.1.1.37 | ECFDA505_RS02090 | -
Coproporphyrinogen Oxidase (O2 Required) | Coproporphyrinogen III + 2 proton + O2 -> 2 Carbon dioxide + 2 Water + Protoporphyrinogen IX | cytosol | 1.3.3.3 | ECFDA505_RS09965 | -
uroporphyrinogen decarboxylase (uroporphyrinogen I) | UroporphyrinogenI + 4 proton -> 4 Carbon dioxide + Coproporphyrinogen I | cytosol | 4.1.1.37 | ECFDA505_RS02090 | -